Shikimate Pathway in Arabidopsis thaliana
Subsystem of Model Exported from COBRA Toolbox (emilpaulitz/PCM), a genome-scale metabolic model of Arabidopsis thaliana. It holds 7 reactions and 7 genes.

1. 5-O-(1-Carboxyvinyl)-3-phosphoshikimate phosphate-lyase (chorismate-forming) (R01714), EC 4.2.3.5
   5-Enolpyruvyl-shikimate-3-phosphate -> Orthophosphate + Chorismate  (chloroplast)

2. Phosphoenolpyruvate:D-erythrose-4-phosphate C-(1-carboxyvinyl)transferase (phosphate hydrolysing, 2-carboxy-2-oxoethyl-forming) (R01826), EC 2.5.1.54
   H2O, water + Phosphoenolpyruvate + Erythrose 4-phosphate <-> Orthophosphate + 3-Deoxy-D-arabino-heptulosonate-7-phosphate  (chloroplast)
   Genes: Lj0g3v0105319.1 or Lj1g3v0263110.1 or Lj6g3v2204800.1

3. 2-Dehydro-3-deoxy-D-arabino-heptonate 7-phosphate phosphate-lyase (cyclyzing) (R03083), EC 4.2.3.4
   3-Deoxy-D-arabino-heptulosonate-7-phosphate -> Orthophosphate + 3-Dehydroquinate  (chloroplast)
   Genes: Lj2g3v1671000.1

4. 3-dehydroquinate hydro-lyase (R03084), EC 4.2.1.10
   3-Dehydroquinate <-> H2O, water + 3-Dehydroshikimate  (chloroplast)

5. shikimate:NADP+ 3-oxidoreductase (R02413), EC 1.1.1.25, 1.1.1.282
   NADPH + H+, proton + 3-Dehydroshikimate -> NADP+ + Shikimate  (chloroplast)

6. SA kinase (SAK_h), EC 2.7.1.71
   Adenosine 5-triphosphate + Shikimate -> Adenosine 5-diphosphate + H+, proton + Shikimate 3-phosphate  (chloroplast)
   Genes: Lj1g3v1218980.2

7. phosphoenolpyruvate:3-phosphoshikimate 5-O-(1-carboxyvinyl)-transferase (R03460), EC 2.5.1.19
   Phosphoenolpyruvate + Shikimate 3-phosphate <-> Orthophosphate + 5-Enolpyruvyl-shikimate-3-phosphate  (chloroplast)
   Genes: Lj2g3v1239960.1 or Lj3g3v2737460.1

Genes: Lj0g3v0105319.1, Lj1g3v0263110.1, Lj6g3v2204800.1, Lj2g3v1671000.1, Lj2g3v1239960.1, Lj3g3v2737460.1, Lj1g3v1218980.2